A KEGG organism pathway
Organism: Allorhizobium ampelinum (Prokaryotes > Bacteria > Alphaproteobacteria > Allorhizobium)
Derived from the reference map by orthology, which does not show that the pathway is active here.

Reaction sequence 1:
1. Acetyl-[acyl-carrier protein] + Malonyl-[acyl-carrier protein] => Acetoacetyl-[acp]. Acetyl-[acyl-carrier protein] + Malonyl-[acyl-carrier protein] <=> Acetoacetyl-[acp] + CO2 + Acyl-carrier protein (R04355, EC 2.3.1.179, 2.3.1.41). Catalysed by 3-oxoacyl-[acyl-carrier-protein] synthase I: fabB (Avi_0180); 3-oxoacyl-[acyl-carrier-protein] synthase II: fabF (Avi_1531), Avi_2033, fabF (Avi_2035).
2. Acetoacetyl-[acp] => (3R)-3-Hydroxybutanoyl-[acyl-carrier protein]. (3R)-3-Hydroxybutanoyl-[acyl-carrier protein] + NADP+ <=> Acetoacetyl-[acp] + NADPH + H+ (R04533, EC 1.1.1.100). Catalysed by 3-oxoacyl-[acyl-carrier protein] reductase: Avi_1391, fabG (Avi_1528), Avi_5308, Avi_5877, Avi_5878.
3. (3R)-3-Hydroxybutanoyl-[acyl-carrier protein] => But-2-enoyl-[acyl-carrier protein]. (3R)-3-Hydroxybutanoyl-[acyl-carrier protein] <=> But-2-enoyl-[acyl-carrier protein] + H2O (R04428, EC 4.2.1.59). Catalysed by 3-hydroxyacyl-[acyl-carrier protein] dehydratase / trans-2-decenoyl-[acyl-carrier protein] isomerase: fabA (Avi_0181); 3-hydroxyacyl-[acyl-carrier-protein] dehydratase: Avi_2030, fabZ (Avi_2514).
4. But-2-enoyl-[acyl-carrier protein] => Butyryl-[acp]. Butyryl-[acp] + NAD+ <=> But-2-enoyl-[acyl-carrier protein] + NADH + H+ (R04429, EC 1.3.1.9). Catalysed by enoyl-[acyl-carrier protein] reductase I: fabI (Avi_0179), fabI (Avi_1021). Alternatively: Butyryl-[acp] + NADP+ <=> But-2-enoyl-[acyl-carrier protein] + NADPH + H+ (R04430, EC 1.3.1.10). Catalysed by enoyl-[acyl-carrier protein] reductase I: fabI.
5. Butyryl-[acp] + Malonyl-[acyl-carrier protein] => 3-Oxohexanoyl-[acp]. Butyryl-[acp] + Malonyl-[acyl-carrier protein] <=> 3-Oxohexanoyl-[acp] + CO2 + Acyl-carrier protein (R04952, EC 2.3.1.179, 2.3.1.41). Catalysed by 3-oxoacyl-[acyl-carrier-protein] synthase I: fabB; 3-oxoacyl-[acyl-carrier-protein] synthase II: fabF, Avi_2033.
6. 3-Oxohexanoyl-[acp] => (3R)-3-Hydroxyhexanoyl-[acyl-carrier protein]. (3R)-3-Hydroxyhexanoyl-[acyl-carrier protein] + NADP+ <=> 3-Oxohexanoyl-[acp] + NADPH + H+ (R04953, EC 1.1.1.100). Catalysed by 3-oxoacyl-[acyl-carrier protein] reductase: Avi_1391, fabG, Avi_5308, Avi_5877, Avi_5878.
7. (3R)-3-Hydroxyhexanoyl-[acyl-carrier protein] => trans-Hex-2-enoyl-[acp]. (3R)-3-Hydroxyhexanoyl-[acyl-carrier protein] <=> trans-Hex-2-enoyl-[acp] + H2O (R04954, EC 4.2.1.59). Catalysed by 3-hydroxyacyl-[acyl-carrier protein] dehydratase / trans-2-decenoyl-[acyl-carrier protein] isomerase: fabA; 3-hydroxyacyl-[acyl-carrier-protein] dehydratase: Avi_2030, fabZ.
8. trans-Hex-2-enoyl-[acp] => Hexanoyl-[acp]. Hexanoyl-[acp] + NAD+ <=> trans-Hex-2-enoyl-[acp] + NADH + H+ (R04955, EC 1.3.1.9). Catalysed by enoyl-[acyl-carrier protein] reductase I: fabI. Alternatively: Hexanoyl-[acp] + NADP+ <=> trans-Hex-2-enoyl-[acp] + NADPH + H+ (R04956, EC 1.3.1.10). Catalysed by enoyl-[acyl-carrier protein] reductase I: fabI.
9. Hexanoyl-[acp] + Malonyl-[acyl-carrier protein] => 3-Oxooctanoyl-[acp]. Hexanoyl-[acp] + Malonyl-[acyl-carrier protein] <=> 3-Oxooctanoyl-[acp] + CO2 + Acyl-carrier protein (R04957, EC 2.3.1.179, 2.3.1.41). Catalysed by 3-oxoacyl-[acyl-carrier-protein] synthase I: fabB; 3-oxoacyl-[acyl-carrier-protein] synthase II: fabF, Avi_2033.
10. 3-Oxooctanoyl-[acp] => (3R)-3-Hydroxyoctanoyl-[acyl-carrier protein]. (3R)-3-Hydroxyoctanoyl-[acyl-carrier protein] + NADP+ <=> 3-Oxooctanoyl-[acp] + NADPH + H+ (R04536, EC 1.1.1.100). Catalysed by 3-oxoacyl-[acyl-carrier protein] reductase: Avi_1391, fabG, Avi_5308, Avi_5877, Avi_5878.
11. (3R)-3-Hydroxyoctanoyl-[acyl-carrier protein] => trans-Oct-2-enoyl-[acp]. (3R)-3-Hydroxyoctanoyl-[acyl-carrier protein] <=> trans-Oct-2-enoyl-[acp] + H2O (R04537, EC 4.2.1.59). Catalysed by 3-hydroxyacyl-[acyl-carrier protein] dehydratase / trans-2-decenoyl-[acyl-carrier protein] isomerase: fabA; 3-hydroxyacyl-[acyl-carrier-protein] dehydratase: Avi_2030, fabZ.
12. trans-Oct-2-enoyl-[acp] => Octanoyl-[acp]. Octanoyl-[acp] + NAD+ <=> trans-Oct-2-enoyl-[acp] + NADH + H+ (R04958, EC 1.3.1.9). Catalysed by enoyl-[acyl-carrier protein] reductase I: fabI. Alternatively: Octanoyl-[acp] + NADP+ <=> trans-Oct-2-enoyl-[acp] + NADPH + H+ (R04959, EC 1.3.1.10). Catalysed by enoyl-[acyl-carrier protein] reductase I: fabI.
13. Octanoyl-[acp] + Malonyl-[acyl-carrier protein] => 3-Oxodecanoyl-[acp]. Octanoyl-[acp] + Malonyl-[acyl-carrier protein] <=> 3-Oxodecanoyl-[acp] + CO2 + Acyl-carrier protein (R04960, EC 2.3.1.179, 2.3.1.41). Catalysed by 3-oxoacyl-[acyl-carrier-protein] synthase I: fabB; 3-oxoacyl-[acyl-carrier-protein] synthase II: fabF, Avi_2033.
14. 3-Oxodecanoyl-[acp] => (3R)-3-Hydroxydecanoyl-[acyl-carrier protein]. (3R)-3-Hydroxydecanoyl-[acyl-carrier protein] + NADP+ <=> 3-Oxodecanoyl-[acp] + NADPH (R04534, EC 1.1.1.100). Catalysed by 3-oxoacyl-[acyl-carrier protein] reductase: Avi_1391, fabG, Avi_5308, Avi_5877, Avi_5878.
15. (3R)-3-Hydroxydecanoyl-[acyl-carrier protein] => trans-Dec-2-enoyl-[acp]. (3R)-3-Hydroxydecanoyl-[acyl-carrier protein] <=> trans-Dec-2-enoyl-[acp] + H2O (R04535, EC 4.2.1.59). Catalysed by 3-hydroxyacyl-[acyl-carrier protein] dehydratase / trans-2-decenoyl-[acyl-carrier protein] isomerase: fabA; 3-hydroxyacyl-[acyl-carrier-protein] dehydratase: Avi_2030, fabZ.
16. trans-Dec-2-enoyl-[acp] => Decanoyl-[acp]. Decanoyl-[acp] + NAD+ <=> trans-Dec-2-enoyl-[acp] + NADH + H+ (R04961, EC 1.3.1.9). Catalysed by enoyl-[acyl-carrier protein] reductase I: fabI. Alternatively: Decanoyl-[acp] + NADP+ <=> trans-Dec-2-enoyl-[acp] + NADPH + H+ (R04962, EC 1.3.1.10). Catalysed by enoyl-[acyl-carrier protein] reductase I: fabI.
17. Decanoyl-[acp] + Malonyl-[acyl-carrier protein] => 3-Oxododecanoyl-[acp]. Decanoyl-[acp] + Malonyl-[acyl-carrier protein] <=> 3-Oxododecanoyl-[acp] + CO2 + Acyl-carrier protein (R04963, EC 2.3.1.179, 2.3.1.41). Catalysed by 3-oxoacyl-[acyl-carrier-protein] synthase I: fabB; 3-oxoacyl-[acyl-carrier-protein] synthase II: fabF, Avi_2033.
18. 3-Oxododecanoyl-[acp] => (3R)-3-Hydroxydodecanoyl-[acyl-carrier protein]. (3R)-3-Hydroxydodecanoyl-[acyl-carrier protein] + NADP+ <=> 3-Oxododecanoyl-[acp] + NADPH + H+ (R04964, EC 1.1.1.100). Catalysed by 3-oxoacyl-[acyl-carrier protein] reductase: Avi_1391, fabG, Avi_5308, Avi_5877, Avi_5878.
19. (3R)-3-Hydroxydodecanoyl-[acyl-carrier protein] => trans-Dodec-2-enoyl-[acp]. (3R)-3-Hydroxydodecanoyl-[acyl-carrier protein] <=> trans-Dodec-2-enoyl-[acp] + H2O (R04965, EC 4.2.1.59). Catalysed by 3-hydroxyacyl-[acyl-carrier protein] dehydratase / trans-2-decenoyl-[acyl-carrier protein] isomerase: fabA; 3-hydroxyacyl-[acyl-carrier-protein] dehydratase: Avi_2030, fabZ.
20. trans-Dodec-2-enoyl-[acp] => Dodecanoyl-[acyl-carrier protein]. Dodecanoyl-[acyl-carrier protein] + NAD+ <=> trans-Dodec-2-enoyl-[acp] + NADH + H+ (R04724, EC 1.3.1.9). Catalysed by enoyl-[acyl-carrier protein] reductase I: fabI. Alternatively: Dodecanoyl-[acyl-carrier protein] + NADP+ <=> trans-Dodec-2-enoyl-[acp] + NADPH + H+ (R04725, EC 1.3.1.10). Catalysed by enoyl-[acyl-carrier protein] reductase I: fabI.
21. Dodecanoyl-[acyl-carrier protein] + Malonyl-[acyl-carrier protein] => 3-Oxotetradecanoyl-[acp]. Dodecanoyl-[acyl-carrier protein] + Malonyl-[acyl-carrier protein] <=> 3-Oxotetradecanoyl-[acp] + CO2 + Acyl-carrier protein (R04726, EC 2.3.1.179, 2.3.1.41). Catalysed by 3-oxoacyl-[acyl-carrier-protein] synthase I: fabB; 3-oxoacyl-[acyl-carrier-protein] synthase II: fabF, Avi_2033.
22. 3-Oxotetradecanoyl-[acp] => (3R)-3-Hydroxytetradecanoyl-[acyl-carrier protein]. (3R)-3-Hydroxytetradecanoyl-[acyl-carrier protein] + NADP+ <=> 3-Oxotetradecanoyl-[acp] + NADPH + H+ (R04566, EC 1.1.1.100). Catalysed by 3-oxoacyl-[acyl-carrier protein] reductase: Avi_1391, fabG, Avi_5308, Avi_5877, Avi_5878.
23. (3R)-3-Hydroxytetradecanoyl-[acyl-carrier protein] => trans-Tetradec-2-enoyl-[acp]. (3R)-3-Hydroxytetradecanoyl-[acyl-carrier protein] <=> trans-Tetradec-2-enoyl-[acp] + H2O (R04568, EC 4.2.1.59). Catalysed by 3-hydroxyacyl-[acyl-carrier protein] dehydratase / trans-2-decenoyl-[acyl-carrier protein] isomerase: fabA; 3-hydroxyacyl-[acyl-carrier-protein] dehydratase: Avi_2030, fabZ.
24. trans-Tetradec-2-enoyl-[acp] => Tetradecanoyl-[acp]. Tetradecanoyl-[acp] + NAD+ <=> trans-Tetradec-2-enoyl-[acp] + NADH + H+ (R04966, EC 1.3.1.9). Catalysed by enoyl-[acyl-carrier protein] reductase I: fabI. Alternatively: Tetradecanoyl-[acp] + NADP+ <=> trans-Tetradec-2-enoyl-[acp] + NADPH + H+ (R04967, EC 1.3.1.10). Catalysed by enoyl-[acyl-carrier protein] reductase I: fabI.
25. Tetradecanoyl-[acp] + Malonyl-[acyl-carrier protein] => 3-Oxohexadecanoyl-[acp]. Tetradecanoyl-[acp] + Malonyl-[acyl-carrier protein] <=> 3-Oxohexadecanoyl-[acp] + CO2 + Acyl-carrier protein (R04968, EC 2.3.1.179, 2.3.1.41). Catalysed by 3-oxoacyl-[acyl-carrier-protein] synthase I: fabB; 3-oxoacyl-[acyl-carrier-protein] synthase II: fabF, Avi_2033.
26. 3-Oxohexadecanoyl-[acp] => (3R)-3-Hydroxypalmitoyl-[acyl-carrier protein]. (3R)-3-Hydroxypalmitoyl-[acyl-carrier protein] + NADP+ <=> 3-Oxohexadecanoyl-[acp] + NADPH + H+ (R04543, EC 1.1.1.100). Catalysed by 3-oxoacyl-[acyl-carrier protein] reductase: Avi_1391, fabG, Avi_5308, Avi_5877, Avi_5878.
27. (3R)-3-Hydroxypalmitoyl-[acyl-carrier protein] => trans-Hexadec-2-enoyl-[acp]. (3R)-3-Hydroxypalmitoyl-[acyl-carrier protein] <=> trans-Hexadec-2-enoyl-[acp] + H2O (R04544, EC 4.2.1.59). Catalysed by 3-hydroxyacyl-[acyl-carrier protein] dehydratase / trans-2-decenoyl-[acyl-carrier protein] isomerase: fabA; 3-hydroxyacyl-[acyl-carrier-protein] dehydratase: Avi_2030, fabZ.
28. trans-Hexadec-2-enoyl-[acp] => Hexadecanoyl-[acp]. Hexadecanoyl-[acp] + NAD+ <=> trans-Hexadec-2-enoyl-[acp] + NADH + H+ (R04969, EC 1.3.1.9). Catalysed by enoyl-[acyl-carrier protein] reductase I: fabI. Alternatively: Hexadecanoyl-[acp] + NADP+ <=> trans-Hexadec-2-enoyl-[acp] + NADPH + H+ (R04970, EC 1.3.1.10). Catalysed by enoyl-[acyl-carrier protein] reductase I: fabI.

Reaction sequence 2 (genes listed for only part of it):
1. Acetyl-CoA => Malonyl-CoA. ATP + Acetyl-CoA + HCO3- <=> ADP + Orthophosphate + Malonyl-CoA (R00742, EC 6.4.1.2). Catalysed by acetyl-CoA carboxylase, biotin carboxylase subunit: accC (Avi_1787), accC (Avi_5868), accC (Avi_7655); acetyl-CoA carboxylase carboxyl transferase subunit alpha: accA (Avi_4057); acetyl-CoA carboxylase carboxyl transferase subunit beta: Avi_0022; acetyl-CoA carboxylase biotin carboxyl carrier protein: accB (Avi_1788), Avi_5866, accB (Avi_7654); acetyl-CoA/propionyl-CoA/long-chain acyl-CoA carboxylase, biotin carboxylase, biotin carboxyl carrier protein: Avi_5845.
2. Malonyl-CoA => Malonyl-[acyl-carrier protein]. Malonyl-CoA + Acyl-carrier protein <=> CoA + Malonyl-[acyl-carrier protein] (R01626, EC 2.3.1.39). Catalysed by [acyl-carrier-protein] S-malonyltransferase: fabD (Avi_1527).
3. From the substrate of step 1: Acetyl-CoA => Acetyl-[acyl-carrier protein]. Reaction R01624. No gene is listed for this step.
4. Acetyl-[acyl-carrier protein] + Malonyl-[acyl-carrier protein] => Acetoacetyl-[acp]. Reaction R04355 (fabB, fabF, Avi_2033), as in step 1 of reaction sequence 1.
* Alternative to steps 3-4: Acetyl-CoA + Malonyl-[acyl-carrier protein] => Acetoacetyl-[acp]. Acetyl-CoA + Malonyl-[acyl-carrier protein] <=> Acetoacetyl-[acp] + CoA + CO2 (R10707, EC 2.3.1.180). Catalysed by 3-oxoacyl-[acyl-carrier-protein] synthase III: fabH (Avi_1630).

Reaction sequence 3 (genes listed for only part of it):
1. Palmitoyl-CoA => trans-Hexadec-2-enoyl-CoA. Palmitoyl-CoA + FAD <=> trans-Hexadec-2-enoyl-CoA + FADH2 (R01279, EC 1.3.8.7). Catalysed by acyl-CoA dehydrogenase: acd (Avi_6022).
2. trans-Hexadec-2-enoyl-CoA <=> (S)-3-Hydroxyhexadecanoyl-CoA. (S)-3-Hydroxyhexadecanoyl-CoA <=> trans-Hexadec-2-enoyl-CoA + H2O (R04738, EC 4.2.1.17). Catalysed by 3-hydroxyacyl-CoA dehydrogenase / enoyl-CoA hydratase / 3-hydroxybutyryl-CoA epimerase: fadB (Avi_0597).
3. (S)-3-Hydroxyhexadecanoyl-CoA <=> 3-Oxopalmitoyl-CoA. (S)-3-Hydroxyhexadecanoyl-CoA + NAD+ <=> 3-Oxopalmitoyl-CoA + NADH + H+ (R04737, EC 1.1.1.35). Catalysed by 3-hydroxyacyl-CoA dehydrogenase / enoyl-CoA hydratase / 3-hydroxybutyryl-CoA epimerase: fadB.
4. 3-Oxopalmitoyl-CoA <=> Tetradecanoyl-CoA + Acetyl-CoA. Reaction R03991. No gene is listed for this step.
5. Tetradecanoyl-CoA => trans-Tetradec-2-enoyl-CoA. Tetradecanoyl-CoA + FAD <=> trans-Tetradec-2-enoyl-CoA + FADH2 (R03990, EC 1.3.8.7). Catalysed by acyl-CoA dehydrogenase: acd.
6. trans-Tetradec-2-enoyl-CoA <=> (S)-3-Hydroxytetradecanoyl-CoA. (S)-3-Hydroxytetradecanoyl-CoA <=> trans-Tetradec-2-enoyl-CoA + H2O (R04740, EC 4.2.1.17). Catalysed by 3-hydroxyacyl-CoA dehydrogenase / enoyl-CoA hydratase / 3-hydroxybutyryl-CoA epimerase: fadB.
7. (S)-3-Hydroxytetradecanoyl-CoA <=> 3-Oxotetradecanoyl-CoA. (S)-3-Hydroxytetradecanoyl-CoA + NAD+ <=> 3-Oxotetradecanoyl-CoA + NADH (R04739, EC 1.1.1.35). Catalysed by 3-hydroxyacyl-CoA dehydrogenase / enoyl-CoA hydratase / 3-hydroxybutyryl-CoA epimerase: fadB.
8. 3-Oxotetradecanoyl-CoA <=> Lauroyl-CoA + Acetyl-CoA. Reaction R03858. No gene is listed for this step.
9. Lauroyl-CoA => 2-trans-Dodecenoyl-CoA. Lauroyl-CoA + FAD <=> 2-trans-Dodecenoyl-CoA + FADH2 (R03857, EC 1.3.8.7). Catalysed by acyl-CoA dehydrogenase: acd.
10. 2-trans-Dodecenoyl-CoA <=> (S)-3-Hydroxydodecanoyl-CoA. (S)-3-Hydroxydodecanoyl-CoA <=> 2-trans-Dodecenoyl-CoA + H2O (R04170, EC 4.2.1.17). Catalysed by 3-hydroxyacyl-CoA dehydrogenase / enoyl-CoA hydratase / 3-hydroxybutyryl-CoA epimerase: fadB.
11. (S)-3-Hydroxydodecanoyl-CoA <=> 3-Oxododecanoyl-CoA. (S)-3-Hydroxydodecanoyl-CoA + NAD+ <=> 3-Oxododecanoyl-CoA + NADH + H+ (R04741, EC 1.1.1.35). Catalysed by 3-hydroxyacyl-CoA dehydrogenase / enoyl-CoA hydratase / 3-hydroxybutyryl-CoA epimerase: fadB.
12. 3-Oxododecanoyl-CoA <=> Decanoyl-CoA + Acetyl-CoA. Reaction R04742. No gene is listed for this step.
13. Decanoyl-CoA => trans-Dec-2-enoyl-CoA. Decanoyl-CoA + FAD <=> trans-Dec-2-enoyl-CoA + FADH2 (R04754, EC 1.3.8.7). Catalysed by acyl-CoA dehydrogenase: acd.
14. trans-Dec-2-enoyl-CoA <=> (S)-Hydroxydecanoyl-CoA. (S)-Hydroxydecanoyl-CoA <=> trans-Dec-2-enoyl-CoA + H2O (R04744, EC 4.2.1.17). Catalysed by 3-hydroxyacyl-CoA dehydrogenase / enoyl-CoA hydratase / 3-hydroxybutyryl-CoA epimerase: fadB.
15. (S)-Hydroxydecanoyl-CoA <=> 3-Oxodecanoyl-CoA. Reaction R04743. No gene is listed for this step.
16. 3-Oxodecanoyl-CoA <=> Octanoyl-CoA + Acetyl-CoA. Reaction R03778. No gene is listed for this step.
17. Octanoyl-CoA => trans-Oct-2-enoyl-CoA. Octanoyl-CoA + FAD <=> trans-Oct-2-enoyl-CoA + FADH2 (R03777, EC 1.3.8.7). Catalysed by acyl-CoA dehydrogenase: acd.
18. trans-Oct-2-enoyl-CoA <=> (S)-3-Hydroxyoctanoyl-CoA. (S)-3-Hydroxyoctanoyl-CoA <=> trans-Oct-2-enoyl-CoA + H2O (R04746, EC 4.2.1.17). Catalysed by 3-hydroxyacyl-CoA dehydrogenase / enoyl-CoA hydratase / 3-hydroxybutyryl-CoA epimerase: fadB.
19. (S)-3-Hydroxyoctanoyl-CoA <=> 3-Oxooctanoyl-CoA. (S)-3-Hydroxyoctanoyl-CoA + NAD+ <=> 3-Oxooctanoyl-CoA + NADH + H+ (R04745, EC 1.1.1.35). Catalysed by 3-hydroxyacyl-CoA dehydrogenase / enoyl-CoA hydratase / 3-hydroxybutyryl-CoA epimerase: fadB.
20. 3-Oxooctanoyl-CoA <=> Hexanoyl-CoA + Acetyl-CoA. Reaction R04747. No gene is listed for this step.
21. Hexanoyl-CoA => trans-Hex-2-enoyl-CoA. Hexanoyl-CoA + FAD <=> trans-Hex-2-enoyl-CoA + FADH2 (R04751, EC 1.3.8.7). Catalysed by acyl-CoA dehydrogenase: acd.
22. trans-Hex-2-enoyl-CoA <=> (S)-Hydroxyhexanoyl-CoA. (S)-Hydroxyhexanoyl-CoA <=> trans-Hex-2-enoyl-CoA + H2O (R04749, EC 4.2.1.17). Catalysed by 3-hydroxyacyl-CoA dehydrogenase / enoyl-CoA hydratase / 3-hydroxybutyryl-CoA epimerase: fadB.
23. (S)-Hydroxyhexanoyl-CoA <=> 3-Oxohexanoyl-CoA. (S)-Hydroxyhexanoyl-CoA + NAD+ <=> 3-Oxohexanoyl-CoA + NADH + H+ (R04748, EC 1.1.1.35). Catalysed by 3-hydroxyacyl-CoA dehydrogenase / enoyl-CoA hydratase / 3-hydroxybutyryl-CoA epimerase: fadB.
24. 3-Oxohexanoyl-CoA <=> Butanoyl-CoA + Acetyl-CoA. Acetyl-CoA + Butanoyl-CoA <=> CoA + 3-Oxohexanoyl-CoA (R01177, EC 2.3.1.9). Catalysed by acetyl-CoA C-acetyltransferase: Avi_0598, phbA (Avi_4344), Avi_7411.
25. Butanoyl-CoA <=> Crotonoyl-CoA. Butanoyl-CoA + FAD <=> FADH2 + Crotonoyl-CoA (R01175, EC 1.3.8.7). Catalysed by acyl-CoA dehydrogenase: acd.
26. Crotonoyl-CoA <=> (S)-3-Hydroxybutanoyl-CoA. (S)-3-Hydroxybutanoyl-CoA <=> Crotonoyl-CoA + H2O (R03026, EC 4.2.1.17). Catalysed by 3-hydroxyacyl-CoA dehydrogenase / enoyl-CoA hydratase / 3-hydroxybutyryl-CoA epimerase: fadB.
27. (S)-3-Hydroxybutanoyl-CoA <=> Acetoacetyl-CoA. (S)-3-Hydroxybutanoyl-CoA + NAD+ <=> Acetoacetyl-CoA + NADH + H+ (R01975, EC 1.1.1.35). Catalysed by 3-hydroxyacyl-CoA dehydrogenase / enoyl-CoA hydratase / 3-hydroxybutyryl-CoA epimerase: fadB.
28. Acetoacetyl-CoA <=> Acetyl-CoA. 2 Acetyl-CoA <=> CoA + Acetoacetyl-CoA (R00238, EC 2.3.1.9). Catalysed by acetyl-CoA C-acetyltransferase: Avi_0598, phbA, Avi_7411.

Further reactions:
* Hexadecanoic acid => Palmitoyl-CoA. ATP + Hexadecanoic acid + CoA <=> AMP + Palmitoyl-CoA + Diphosphate (R01280, EC 6.2.1.3). Catalysed by long-chain-fatty-acid---CoA ligase: fadD (Avi_0535), fadD (Avi_7687).
* Hexadecanoyl-[acp] => 3-Oxostearoyl-[acp]. Hexadecanoyl-[acp] + Malonyl-[acyl-carrier protein] <=> 3-Oxostearoyl-[acp] + Acyl-carrier protein + CO2 (R07762, EC 2.3.1.179, 2.3.1.41). Catalysed by 3-oxoacyl-[acyl-carrier-protein] synthase I: fabB; 3-oxoacyl-[acyl-carrier-protein] synthase II: fabF, Avi_2033.
* 3-Oxostearoyl-[acp] => (3R)-3-Hydroxyoctadecanoyl-[acyl-carrier protein]. 3-Oxostearoyl-[acp] + NADPH + H+ <=> (3R)-3-Hydroxyoctadecanoyl-[acyl-carrier protein] + NADP+ (R07763, EC 1.1.1.100). Catalysed by 3-oxoacyl-[acyl-carrier protein] reductase: Avi_1391, fabG, Avi_5308, Avi_5877, Avi_5878.
* (3R)-3-Hydroxyoctadecanoyl-[acyl-carrier protein] => (2E)-Octadecenoyl-[acp]. (3R)-3-Hydroxyoctadecanoyl-[acyl-carrier protein] <=> (2E)-Octadecenoyl-[acp] + H2O (R07764, EC 2.3.1.-, 4.2.1.-). Catalysed by 3-hydroxyacyl-[acyl-carrier-protein] dehydratase: Avi_2030, fabZ.
* (2E)-Octadecenoyl-[acp] => Octadecanoyl-[acyl-carrier protein]. (2E)-Octadecenoyl-[acp] + NADH + H+ <=> Octadecanoyl-[acyl-carrier protein] + NAD+ (R07765, EC 1.3.1.9). Catalysed by enoyl-[acyl-carrier protein] reductase I: fabI.

The pathway described above: Fatty acid metabolism - Allorhizobium ampelinum
KEGG pathway avi01212
Class: Pathway map

Modules complete in this genome:
* beta-Oxidation, acyl-CoA synthesis (M00086)
* Fatty acid biosynthesis, initiation (M00082)
* Fatty acid biosynthesis, elongation (M00083)
